methylerythritol phosphate pathway I in an organism or community that the file does not name
Subsystem of GCA_900447045.1 (dienerlab/2026_strain_course), a genome-scale metabolic model of an organism or community that the file does not name. It holds 14 reactions and 9 genes.

reaction | equation | compartment | EC | gene rule | PMID
rxn03907_c0: CTP: 2-C-Methyl-D-erythritol 4-phosphate cytidylyltransferase | CTP + 2-C-methyl-D-erythritol4-phosphate ⇌ PPi + 4--cytidine5-diphospho-2-C-methyl-D-erythritol | cytosol | 2.7.7.60 | UAWH01000014_1_26 | -
rxn03908_c0: ATP:4-(Cytidine 5'-diphospho)-2-C-methyl-D-erythritol 2-phosphotransferase | ATP + 4--cytidine5-diphospho-2-C-methyl-D-erythritol → H+ + ADP + 2-phospho-4--cytidine5-diphospho-2-C-methyl-D-erythritol | cytosol | 2.7.1.148 | UAWH01000005_1_221 | -
rxn03910_c0: 2-Phospho-4-(cytidine 5'-diphospho)-2-C-methyl-D-erythritol CMP-lyase (cyclizing) | 2-phospho-4--cytidine5-diphospho-2-C-methyl-D-erythritol → CMP + 2-C-methyl-D-erythritol2-4-cyclodiphosphate | cytosol | 4.6.1.12 | UAWH01000005_1_101 | -
rxn05293_c0: 2C-methyl-D-erythritol 2,4 cyclodiphosphate dehydratase | H+ + NADH + 2-C-methyl-D-erythritol2-4-cyclodiphosphate → H2O + NAD + 1-Hydroxy-2-methyl-2-butenyl 4-diphosphate | cytosol | 1.17.7.3 | UAWH01000016_1_50 | -
rxn04113_c0: isopentenyl-diphosphate:NAD(P)+ oxidoreductase | H+ + NADPH + 1-Hydroxy-2-methyl-2-butenyl 4-diphosphate → H2O + NADP + Isopentenyldiphosphate | cytosol | 1.17.7.4 | UAWH01000015_1_277 | -
rxn00830_c0: Isopentenyl-diphosphate delta3-delta2-isomerase | Isopentenyldiphosphate ⇌ DMAPP | cytosol | 5.3.3.2 | - | -
rxn08352_c0: 1-hydroxy-2-methyl-2-(E)-butenyl 4-diphosphate reductase (dmpp) | H2O + NAD + DMAPP → H+ + NADH + 1-Hydroxy-2-methyl-2-butenyl 4-diphosphate | cytosol | 1.17.7.4 | UAWH01000015_1_277 | -
rxn04996_c0: dimethyallyl diphosphate:NADP+ oxidoreductase | H+ + NADPH + 1-Hydroxy-2-methyl-2-butenyl 4-diphosphate → H2O + NADP + DMAPP | cytosol | 1.17.7.4 | UAWH01000015_1_277 | -
rxn08756_c0: isopentenyl-diphosphate:NAD+ oxidoreductase | H+ + NADH + 1-Hydroxy-2-methyl-2-butenyl 4-diphosphate → H2O + NAD + Isopentenyldiphosphate | cytosol | 1.17.7.4 | UAWH01000015_1_277 | -
rxn26477_c0: (E)-4-hydroxy-3-methylbut-2-enyl-diphosphate synthase | 2 H+ + 2-C-methyl-D-erythritol2-4-cyclodiphosphate + 2 Reducedferredoxin → H2O + 1-Hydroxy-2-methyl-2-butenyl 4-diphosphate + 2 Oxidizedferredoxin | cytosol | 1.17.7.3 | UAWH01000016_1_50 | -
rxn03909_c0: 1-Deoxy-D-xylulose-5-phosphate pyruvate-lyase (carboxylating) | H+ + Pyruvate + Glyceraldehyde3-phosphate → CO2 + 1-deoxy-D-xylulose5-phosphate | cytosol | 2.2.1.7 | UAWH01000014_1_329 or UAWH01000018_1_65 | -
rxn03958_c0: 1-Deoxy-D-xylulose-5-phosphate isomeroreductase | NADP + 2-C-methyl-D-erythritol4-phosphate ⇌ H+ + NADPH + 1-deoxy-D-xylulose5-phosphate | cytosol | 1.1.1.267 | UAWH01000016_1_52 | -
rxn11409_c0: dTDP-4-amino-4,6-dideoxy-D-glucose acetyltransferase | Acetyl-CoA + dTDP-4-amino-4,6-dideoxy-D-galactose → H+ + CoA + dTDP-4-acetamido-4,6-dideoxy-D-galactose | cytosol | 4.6.1.12 | UAWH01000005_1_101 or UAWH01000016_1_193 | -
rxn13773_c0: Isopentenyl phosphate isomerase | Isopentenyl phosphate ⇌ DMAP | cytosol | 5.3.3.2 | - | -

Genes: UAWH01000014_1_26, UAWH01000005_1_221, UAWH01000014_1_329, UAWH01000018_1_65, UAWH01000005_1_101, UAWH01000016_1_52, UAWH01000015_1_277, UAWH01000016_1_50, UAWH01000016_1_193